Path2Models BMID000000142318: Fatty acid elongation
Organism: Staphylococcus lugdunensis (strain N920143)
1 reaction and 2 genes.
The model assigns no subsystems; reactions are grouped by the KEGG pathway of their KEGG reaction, so a group may be only a fragment of its pathway. Arrows are two-way because the pipeline did not curate directions.

reaction | equation | compartment | EC | gene rule | PMID
MNXR343_i: butanoyl-CoA:acetyl-CoA C-butanoyltransferase | CoA + 3-oxohexanoyl-CoA ⇌ acetyl-CoA(4-) + butanoyl-CoA | intracellular | 2.3.1.155, 2.3.1.16, 2.3.1.9 | SLUG_04430 or SLUG_16640 | -